One subsystem of filtered-Reactions.tbl (DriesClose/Validation-PaRMMoSaHN), a genome-scale metabolic model of an organism or community that the file does not name: 22 reactions and 9 genes.

1. D-Fructose-1,6-bisphosphate 1-phosphohydrolase, EC 3.1.3.11
   H2O + D-fructose-1,6-bisphosphate -> Phosphate + D-fructose-6-phosphate  (cytosol)
   Genes: BCPNCO_05745
   KEGG R00762; MetaNetX MNXR106670

2. D-Fructose 6-phosphate:D-glyceraldehyde-3-phosphate glycolaldehyde transferase, EC 2.2.1.1
   D-fructose-6-phosphate + Glyceraldehyde3-phosphate <-> D-Xylulose5-phosphate + D-Erythrose4-phosphate  (cytosol)
   Genes: BCPNCO_04985 or BCPNCO_07055
   KEGG R01067; MetaNetX MNXR106812

3. D-Xylulose-5-phosphate:formaldehyde glycolaldehydetransferase, EC 2.2.1.3
   Formaldehyde + D-Xylulose5-phosphate -> Glyceraldehyde3-phosphate + Glycerone  (cytosol)
   Genes: BCPNCO_04985 or BCPNCO_07055
   KEGG R01440; MetaNetX MNXR106991

4. D-glyceraldehyde-3-phosphate aldose-ketose-isomerase, EC 5.3.1.1
   Glyceraldehyde3-phosphate <-> Glycerone-phosphate  (cytosol)
   Genes: BCPNCO_03805
   KEGG R01015; MetaNetX MNXR104918

5. D-fructose-1,6-bisphosphate D-glyceraldehyde-3-phosphate-lyase (glycerone-phosphate-forming), EC 4.1.2.13, 4.1.2.7
   D-fructose-1,6-bisphosphate <-> Glycerone-phosphate + Glyceraldehyde3-phosphate  (cytosol)
   Genes: BCPNCO_04390 or BCPNCO_19440
   KEGG R01068; MetaNetX MNXR99459

6. Sedoheptulose 1,7-bisphosphate D-glyceraldehyde-3-phosphate-lyase, EC 4.1.2.13, 4.1.2.7
   Sedoheptulose 1,7-bisphosphate <-> Glycerone-phosphate + D-Erythrose4-phosphate  (cytosol)
   Genes: BCPNCO_04390 or BCPNCO_19440
   KEGG R01829; MetaNetX MNXR99461

7. D-Fructose 1-phosphate D-glyceraldehyde-3-phosphate-lyase, EC 4.1.2.13, 4.1.2.7
   D-fructose-1-phosphate <-> Glycerone-phosphate + D-Glyceraldehyde  (cytosol)
   Genes: BCPNCO_04390 or BCPNCO_19440
   KEGG R02568; MetaNetX MNXR99460

8. beta-D-fructose-1,6-bisphosphate D-glyceraldehyde-3-phosphate-lyase (glycerone-phosphate-forming), EC 4.1.2.13, 4.1.2.7
   1,6-di-O-phosphonato-beta-D-fructofuranose <-> Glycerone-phosphate + Glyceraldehyde3-phosphate  (cytosol)
   Genes: BCPNCO_04390 or BCPNCO_19440

9. D-Glyceraldehyde-3-phosphate:NAD+ oxidoreductase(phosphorylating), EC 1.2.1.12
   Phosphate + NAD + Glyceraldehyde3-phosphate <-> H+ + NADH + 1,3-Bisphospho-D-glycerate  (cytosol)
   Genes: BCPNCO_03795
   KEGG R01061; MetaNetX MNXR100040

10. ATP:3-phospho-D-glycerate 1-phosphotransferase, EC 2.7.2.3
   ATP + 3-Phosphoglycerate <-> ADP + 1,3-Bisphospho-D-glycerate  (cytosol)
   Genes: BCPNCO_03800
   KEGG R01512; MetaNetX MNXR102538

11. Sedoheptulose-7-phosphate:D-glyceraldehyde-3-phosphate glycolaldehyde transferase, EC 2.2.1.1
   Glyceraldehyde3-phosphate + Sedoheptulose7-phosphate <-> ribose-5-phosphate + D-Xylulose5-phosphate  (cytosol)
   Genes: BCPNCO_04985 or BCPNCO_07055
   MetaNetX MNXR107105

12. sedoheptulose-7-phosphate:D-glyceraldehyde-3-phosphate glycolaldehydetransferase, EC 2.2.1.1
   ribose-5-phosphate + Aminofructose 6-phosphate <-> Sedoheptulose7-phosphate + Iminoerythrose 4-phosphate  (cytosol)
   Genes: BCPNCO_04985 or BCPNCO_07055
   MetaNetX MNXR110376

13. sedoheptulose-7-phosphate:D-glyceraldehyde-3-phosphate glyceronetransferase, EC 2.2.1.2
   Glyceraldehyde3-phosphate + Sedoheptulose7-phosphate <-> D-fructose-6-phosphate + D-Erythrose4-phosphate  (cytosol)
   Genes: BCPNCO_07050
   KEGG R08575; MetaNetX MNXR112107

14. beta-D-Fructose 6-phosphate:D-glyceraldehyde-3-phosphate glycolaldehyde transferase, EC 2.2.1.1
   Glyceraldehyde3-phosphate + 6-O-phosphonato-beta-D-fructofuranose <-> D-Xylulose5-phosphate + D-Erythrose4-phosphate  (cytosol)
   Genes: BCPNCO_04985 or BCPNCO_07055

15. D-xylulose-5-phosphate:thiamin diphosphate glycolaldehydetransferase, EC 2.2.1.1
   TPP + D-Xylulose5-phosphate <-> Glyceraldehyde3-phosphate + 2-(1,2-Dihydroxyethyl)-TPP  (cytosol)
   Genes: BCPNCO_04985 or BCPNCO_07055
   KEGG R06861; MetaNetX MNXR110598

16. Sedoheptulose-7-phosphate:D-glyceraldehyde-3-phosphate glycolaldehyde transferase, EC 2.2.1.1
   Glyceraldehyde3-phosphate + Sedoheptulose7-phosphate <-> D-Xylulose5-phosphate + alpha-D-Ribose 5-phosphate  (cytosol)
   Genes: BCPNCO_04985 or BCPNCO_07055

17. sedoheptulose-7-phosphate:D-glyceraldehyde-3-phosphate glycolaldehydetransferase, EC 2.2.1.1
   Aminofructose 6-phosphate + alpha-D-Ribose 5-phosphate <-> Sedoheptulose7-phosphate + Iminoerythrose 4-phosphate  (cytosol)
   Genes: BCPNCO_04985 or BCPNCO_07055

18. D-Sedoheptulose-7-phosphate:thiamin diphosphate glycolaldehydetransferase, EC 2.2.1.1
   TPP + Sedoheptulose7-phosphate <-> ribose-5-phosphate + 2-(1,2-Dihydroxyethyl)-TPP  (cytosol)
   Genes: BCPNCO_04985 or BCPNCO_07055
   MetaNetX MNXR110600

19. alpha,beta-Dihydroxyethyl-TPP:formaldehyde glycolaldehydetransferase, EC 2.2.1.3
   Formaldehyde + 2-(1,2-Dihydroxyethyl)-TPP -> TPP + Glycerone  (cytosol)
   Genes: BCPNCO_04985 or BCPNCO_07055
   KEGG R06862; MetaNetX MNXR110599

20. D-Sedoheptulose-7-phosphate:thiamin diphosphate glycolaldehydetransferase, EC 2.2.1.1
   TPP + Sedoheptulose7-phosphate <-> 2-(1,2-Dihydroxyethyl)-TPP + alpha-D-Ribose 5-phosphate  (cytosol)
   Genes: BCPNCO_04985 or BCPNCO_07055

21. beta-D-Fructose 1,6-bisphosphate 1-phosphohydrolase, EC 3.1.3.11
   H2O + 1,6-di-O-phosphonato-beta-D-fructofuranose -> Phosphate + 6-O-phosphonato-beta-D-fructofuranose  (cytosol)
   Genes: BCPNCO_05745

22. Fructose-bisphosphatase, EC 3.1.3.11
   H2O + 1,6-di-O-phosphonato-beta-D-fructofuranose -> Phosphate + D-fructose-6-phosphate  (cytosol)
   Genes: BCPNCO_05745

Genes: BCPNCO_05745, BCPNCO_03805, BCPNCO_03795, BCPNCO_04985, BCPNCO_07055, BCPNCO_04390, BCPNCO_19440, BCPNCO_03800, BCPNCO_07050

Subsystem: formaldehyde assimilation III (dihydroxyacetone cycle)